A KEGG organism pathway
Organism: Paenibacillus sp. 32O-W (Prokaryotes > Bacteria > Bacilli > Paenibacillus)
Projected from a reference pathway through KEGG orthologs, so not all of it need apply to this organism.

Reaction sequence 1
1) beta-D-Glucose 6-phosphate => D-Glucono-1,5-lactone 6-phosphate. beta-D-Glucose 6-phosphate + NADP+ <=> D-Glucono-1,5-lactone 6-phosphate + NADPH + H+ (R02736, EC 1.1.1.363, 1.1.1.49). Catalysed by glucose-6-phosphate 1-dehydrogenase: IJ21_08260, IJ21_41900. Alternatively: beta-D-Glucose 6-phosphate + NAD+ <=> D-Glucono-1,5-lactone 6-phosphate + NADH + H+ (R10907, EC 1.1.1.363). Catalysed by glucose-6-phosphate 1-dehydrogenase: IJ21_08260, IJ21_41900.
2) D-Glucono-1,5-lactone 6-phosphate => 6-Phospho-D-gluconate. D-Glucono-1,5-lactone 6-phosphate + H2O <=> 6-Phospho-D-gluconate (R02035, EC 3.1.1.31). Catalysed by 6-phosphogluconolactonase: IJ21_44360.
3) 6-Phospho-D-gluconate => D-Ribulose 5-phosphate. 6-Phospho-D-gluconate + NADP+ <=> D-Ribulose 5-phosphate + CO2 + NADPH + H+ (R01528, EC 1.1.1.44). Catalysed by 6-phosphogluconate dehydrogenase: IJ21_08270, IJ21_20220. Alternatively: 6-Phospho-D-gluconate + NAD+ <=> D-Ribulose 5-phosphate + CO2 + NADH + H+ (R10221, EC 1.1.1.343). Catalysed by 6-phosphogluconate dehydrogenase: IJ21_08270, IJ21_20220.
4) D-Ribulose 5-phosphate <=> D-Xylulose 5-phosphate (R01529, EC 5.1.3.1). Catalysed by ribulose-phosphate 3-epimerase: IJ21_20790.
5) From the product of step 3: D-Ribulose 5-phosphate <=> D-Ribose 5-phosphate. D-Ribose 5-phosphate <=> D-Ribulose 5-phosphate (R01056, EC 5.3.1.6). Catalysed by ribose 5-phosphate isomerase B: IJ21_00830, IJ21_01170, IJ21_05790, IJ21_26300.
6) D-Ribose 5-phosphate + D-Xylulose 5-phosphate <=> Sedoheptulose 7-phosphate + D-Glyceraldehyde 3-phosphate. Sedoheptulose 7-phosphate + D-Glyceraldehyde 3-phosphate <=> D-Ribose 5-phosphate + D-Xylulose 5-phosphate (R01641, EC 2.2.1.1). Catalysed by transketolase: IJ21_00780, IJ21_31790, IJ21_31800, IJ21_41290.
7) Sedoheptulose 7-phosphate + D-Glyceraldehyde 3-phosphate <=> D-Erythrose 4-phosphate + D-Fructose 6-phosphate (R08575, EC 2.2.1.2). Catalysed by transaldolase: IJ21_00790, IJ21_16720, IJ21_41630.
8) D-Erythrose 4-phosphate + D-Xylulose 5-phosphate <=> D-Fructose 6-phosphate + D-Glyceraldehyde 3-phosphate. D-Fructose 6-phosphate + D-Glyceraldehyde 3-phosphate <=> D-Erythrose 4-phosphate + D-Xylulose 5-phosphate (R01067, EC 2.2.1.1). Catalysed by transketolase: IJ21_00780, IJ21_31790, IJ21_31800, IJ21_41290.
9) D-Fructose 6-phosphate <=> alpha-D-Glucose 6-phosphate. alpha-D-Glucose 6-phosphate <=> D-Fructose 6-phosphate (R13199, EC 5.3.1.9). Catalysed by glucose-6-phosphate isomerase: IJ21_41260.
10) alpha-D-Glucose 6-phosphate <=> beta-D-Glucose 6-phosphate (R02739, EC 5.3.1.9). Catalysed by glucose-6-phosphate isomerase: IJ21_41260.

Reaction sequence 2
1) D-Ribulose 5-phosphate + Formaldehyde <=> D-arabino-Hex-3-ulose 6-phosphate (R05338, EC 4.1.2.43). Catalysed by 3-hexulose-6-phosphate synthase: IJ21_08240.
2) D-arabino-Hex-3-ulose 6-phosphate <=> D-Fructose 6-phosphate (R05339, EC 5.3.1.27). Catalysed by 6-phospho-3-hexuloisomerase: IJ21_08250.
3) D-Fructose 6-phosphate => D-Fructose 1,6-bisphosphate. ATP + D-Fructose 6-phosphate <=> ADP + D-Fructose 1,6-bisphosphate (R00756, EC 2.7.1.11). Catalysed by 6-phosphofructokinase 1: IJ21_35890.
4) D-Fructose 1,6-bisphosphate <=> D-Glyceraldehyde 3-phosphate. D-Fructose 1,6-bisphosphate <=> Glycerone phosphate + D-Glyceraldehyde 3-phosphate (R01068, EC 4.1.2.13). Catalysed by fructose-bisphosphate aldolase, class II: IJ21_02090.

Further reactions
  2-Dehydro-3-deoxy-6-phospho-D-gluconate <=> D-Glyceraldehyde 3-phosphate + Pyruvate (R05605, EC 4.1.2.14). Catalysed by 2-dehydro-3-deoxyphosphogluconate aldolase / (4S)-4-hydroxy-2-oxoglutarate aldolase: IJ21_44110, IJ21_47110.
  D-Ribose 5-phosphate <=> 5-Phospho-alpha-D-ribose 1-diphosphate. ATP + D-Ribose 5-phosphate <=> AMP + 5-Phospho-alpha-D-ribose 1-diphosphate (R01049, EC 2.7.6.1). Catalysed by ribose-phosphate pyrophosphokinase: IJ21_01730, IJ21_08880.
  2-Dehydro-3-deoxy-D-gluconate => 2-Dehydro-3-deoxy-6-phospho-D-gluconate. ATP + 2-Dehydro-3-deoxy-D-gluconate <=> ADP + 2-Dehydro-3-deoxy-6-phospho-D-gluconate (R01541, EC 2.7.1.45). Catalysed by 2-dehydro-3-deoxygluconokinase: IJ21_15040.
  D-Fructose 1,6-bisphosphate => D-Fructose 6-phosphate. D-Fructose 1,6-bisphosphate + H2O <=> D-Fructose 6-phosphate + Orthophosphate (R00762, EC 3.1.3.11). Catalysed by fructose-1,6-bisphosphatase II: IJ21_00800, IJ21_26340, IJ21_41650.
  alpha-D-Glucose 6-phosphate <=> beta-D-Fructose 6-phosphate (R02740, EC 5.3.1.9). Catalysed by glucose-6-phosphate isomerase: IJ21_41260.
  D-Gluconic acid => 6-Phospho-D-gluconate. ATP + D-Gluconic acid <=> ADP + 6-Phospho-D-gluconate (R01737, EC 2.7.1.12). Catalysed by gluconokinase: IJ21_20210.
  D-Gluconic acid <=> 2-Keto-D-gluconic acid. D-Gluconic acid + NADP+ <=> 2-Keto-D-gluconic acid + NADPH + H+ (R01739, EC 1.1.1.215). Catalysed by glyoxylate/hydroxypyruvate/2-ketogluconate reductase: IJ21_45200.
  D-Ribose <=> D-Ribose 5-phosphate. ATP + D-Ribose <=> ADP + D-Ribose 5-phosphate (R01051, EC 2.7.1.15). Catalysed by ribokinase: IJ21_01190.
  alpha-D-Ribose 1-phosphate <=> D-Ribose 5-phosphate (R01057, EC 5.4.2.2, 5.4.2.7). Catalysed by phosphoglucomutase: IJ21_06310; phosphopentomutase: IJ21_08810; phosphomannomutase / phosphoglucomutase: IJ21_24820.
  beta-D-Glucose <=> D-Glucono-1,5-lactone. beta-D-Glucose + NAD+ <=> D-Glucono-1,5-lactone + NADH + H+ (R01520, EC 1.1.1.47). Catalysed by glucose 1-dehydrogenase: IJ21_12140, IJ21_13280.
  beta-D-Glucose <=> D-Glucono-1,5-lactone. beta-D-Glucose + NADP+ <=> D-Glucono-1,5-lactone + NADPH + H+ (R01521, EC 1.1.1.47). Catalysed by glucose 1-dehydrogenase: IJ21_12140, IJ21_13280.
  2-Deoxy-D-ribose 1-phosphate <=> 2-Deoxy-D-ribose 5-phosphate (R02749, EC 5.4.2.7). Catalysed by phosphopentomutase: IJ21_08810.
  2-Deoxy-D-ribose 5-phosphate <=> D-Glyceraldehyde 3-phosphate. 2-Deoxy-D-ribose 5-phosphate <=> D-Glyceraldehyde 3-phosphate + Acetaldehyde (R01066, EC 4.1.2.4). Catalysed by deoxyribose-phosphate aldolase: IJ21_18800.
  Deoxyribose <=> 2-Deoxy-D-ribose 5-phosphate. 2-Deoxy-D-ribose 5-phosphate + ADP <=> Deoxyribose + ATP (R02750, EC 2.7.1.15). Catalysed by ribokinase: IJ21_01190.

Compounds on the reference map, across all species
Pyruvate; D-Glucose; D-Fructose 6-phosphate; D-Ribose 5-phosphate; D-Glyceraldehyde 3-phosphate; 5-Phospho-alpha-D-ribose 1-diphosphate; D-Ribose; 3-Phospho-D-glycerate; D-Glucono-1,5-lactone; D-Ribulose 5-phosphate; 2-Dehydro-3-deoxy-D-gluconate; beta-D-Glucose; D-Xylulose 5-phosphate; D-Gluconic acid; D-Glycerate; D-Erythrose 4-phosphate; 6-Phospho-D-gluconate; D-Fructose 1,6-bisphosphate; D-Glyceraldehyde; alpha-D-Ribose 1-phosphate; 2-Phospho-D-glycerate; alpha-D-Glucose 6-phosphate; 2-Deoxy-D-ribose 1-phosphate; 2-Deoxy-D-ribose 5-phosphate; D-Ribose 1,5-bisphosphate; beta-D-Glucose 6-phosphate; D-Ribulose 1,5-bisphosphate; 6-Phospho-2-dehydro-D-gluconate; D-Glucono-1,5-lactone 6-phosphate; Deoxyribose; Sedoheptulose; 2-Amino-2-deoxy-D-gluconate; 2-Dehydro-3-deoxy-6-phospho-D-gluconate; Sedoheptulose 7-phosphate; D-arabino-Hex-3-ulose 6-phosphate; 2-Keto-D-gluconic acid; D-Glucosaminate-6-phosphate

The pathway described above: Pentose phosphate pathway - Paenibacillus sp. 32O-W
KEGG pathway pow00030
Class: Metabolism > Carbohydrate metabolism

The pentose phosphate pathway is a process of glucose turnover that produces NADPH as reducing equivalents and pentoses as essential parts of nucleotides. There are two different phases in the pathway. One is irreversible oxidative phase in which glucose-6P is converted to ribulose-5P by oxidative decarboxylation, and NADPH is generated. The other is reversible non-oxidative phase in which phosphorylated sugars are interconverted to generate xylulose-5P, ribulose-5P, and ribose-5P. Phosphoribosyl pyrophosphate (PRPP) formed from ribose-5P is an activated compound used in the biosynthesis of histidine and purine/pyrimidine nucleotides. This pathway map also shows the Entner-Doudoroff pathway where 6-P-gluconate is dehydrated and then cleaved into pyruvate and glyceraldehyde-3P.

Modules complete in this genome
  Formaldehyde assimilation, ribulose monophosphate pathway (M00345)
  Pentose phosphate pathway (Pentose phosphate cycle) (M00004)
  PRPP biosynthesis, ribose-5P => PRPP (M00005)
  Pentose phosphate pathway, oxidative phase, glucose-6P => ribulose-5P (M00006)
  Pentose phosphate pathway, non-oxidative phase, fructose-6P => ribose-5P (M00007)
  Galacturonate degradation, bacteria, galacturonate => pyruvate + glyceraldehyde-3P (M00631)

Related pathways
  Glycolysis / Gluconeogenesis; Pentose and glucuronate interconversions; Galactose metabolism; Purine metabolism; Pyrimidine metabolism; Histidine metabolism; Glyoxylate and dicarboxylate metabolism; Vitamin B6 metabolism
